Amino acids and related molecules in an organism or community that the file does not name
Subsystem of draft (petemeng/metagenomics-best-practices), a genome-scale metabolic model of an organism or community that the file does not name. It holds 6 reactions and 5 genes.
The model file names no subsystems; reactions are grouped by the subsystem or pathway that their identifiers have in BiGG, VMH, KEGG or MetaCyc, so a group may be only a fragment of its pathway.

reaction | equation | compartment | EC | gene rule | PMID
Dihydroxy acid dehydratase  2 3 dihydroxy 3 methylpentanoate | (R)-2,3-Dihydroxy-3-methylpentanoate → R 2 Oxo 3 methylpentanoate + H2O | cytosol | - | SGB_016__k141_15349_7 | -
Isoleucine dehydrogenase | H2O + L-Isoleucine + Nicotinamide adenine dinucleotide ⇌ R 2 Oxo 3 methylpentanoate + H+ + Nicotinamide adenine dinucleotide - reduced + Ammonium | cytosol | 1.4.1.20, 1.4.1.9 | - | -
Imidazole glycerol 3 phosphate synthase | L-Glutamine + 5-[(5-phospho-1-deoxyribulos-1-ylamino)methylideneamino]-1-(5-phosphoribosyl)imidazole-4-carboxamide → 5-Amino-1-(5-Phospho-D-ribosyl)imidazole-4-carboxamide + D-erythro-1-(Imidazol-4-yl)glycerol 3-phosphate + L-Glutamate + H+ | cytosol | 2.4.2.-, 4.1.3.- | SGB_016__k141_14549_120 | -
Histidinol phosphate transaminase | L-Glutamate + 3-(Imidazol-4-yl)-2-oxopropyl phosphate ⇌ 2-Oxoglutarate + L-Histidinol phosphate | cytosol | 2.6.1.9 | SGB_016__k141_4162_8 | -
Ornithine carbamoyltransferase | Carbamoyl phosphate + L Ornithine ⇌ L-Citrulline + H+ + Phosphate | cytosol | 2.1.3.3 | SGB_016__k141_10582_11 | -
2 keto 4 methylthiobutyrate transamination | 2-keto-4-methylthiobutyrate + L-Aspartate → L-Methionine + Oxaloacetate | cytosol | - | SGB_016__k141_53805_61 | -

Genes: SGB_016__k141_15349_7, SGB_016__k141_4162_8, SGB_016__k141_14549_120, SGB_016__k141_10582_11, SGB_016__k141_53805_61